Bile acid metabolism in Streptococcus infantarius subsp. infantarius ATCC BAA-102
Subsystem of AGORA 1.03 Streptococcus infantarius subsp. infantarius ATCC BAA-102, a genome-scale metabolic model of Streptococcus infantarius subsp. infantarius ATCC BAA-102. It holds 4 reactions and 1 gene.

- glycochenodeoxycholate + H2O -> chenodeoxycholate + Glycine + H+ in the extracellular space. Glycochenodeoxycholate hydrolysis by bile salt hydrolase (EC 3.5.1.24), encoded by 471872.6.peg.1250.
- glycocholate + H2O -> Cholate + Glycine + H+ in the extracellular space. Glycocholate hydrolysis by bile salt hydrolase (EC 3.5.1.24), encoded by 471872.6.peg.1250.
- H2O + taurochenodeoxycholate -> chenodeoxycholate + H+ + Taurine in the extracellular space. Taurochenodeoxycholate hydrolysis by bile salt hydrolase (EC 3.5.1.24, EC 3.5.1.74), encoded by 471872.6.peg.1250.
- H2O + taurocholate -> Cholate + H+ + Taurine in the extracellular space. Taurocholate hydrolysis by bile salt hydrolase (EC 3.5.1.24), encoded by 471872.6.peg.1250.